glycerol degradation to butanol in an organism or community that the file does not name
Subsystem of Generated by homology with MetaCyc database (JunGeng/Microbiota-D3), a genome-scale metabolic model of an organism or community that the file does not name. It holds 5 reactions and 5 genes.

1. glyceraldehyde-3-phosphate dehydrogenase;NAD-dependent glyceraldehyde-3-phosphate dehydrogenase;NAD+-dependent glyceraldehyde-3-phosphate dehydrogenase;glyceraldehyde 3-phosphate dehydrogenase, EC 1.2.1.12
   D-glyceraldehyde 3-phosphate + NAD+ + phosphate <=> 3-phospho-D-glyceroyl-phosphate + NADH + H+  (system)
   Genes: WP_011374313.1

2. phosphoglycerate kinase;3-phosphoglycerate kinase, EC 2.7.2.3
   ATP + 3-phospho-D-glycerate <=> ADP + 3-phospho-D-glyceroyl-phosphate  (system)
   Genes: WP_011374314.1

3. enolase;phosphoglycerate enolase;phosphopyruvate hydratase, EC 4.2.1.11
   2-phospho-D-glycerate <=> phosphoenolpyruvate + H2O  (system)
   Genes: WP_011374316.1

4. pyruvate kinase, EC 2.7.1.40
   ADP + phosphoenolpyruvate + H+ => ATP + pyruvate  (system)
   Genes: WP_011374734.1

5. triose phosphate isomerase;D-glyceraldehyde-3-phosphate aldose-ketose-isomerase;triosephosphate isomerase;triose-phosphate isomerase, EC 5.3.1.1
   D-glyceraldehyde 3-phosphate <=> glycerone phosphate  (system)
   Genes: WP_011374315.1

Genes: WP_011374313.1, WP_011374316.1, WP_011374315.1, WP_011374314.1, WP_011374734.1